Degradation of aromatic compounds - Escherichia coli ABU 83972
KEGG pathway eab01220
Organism: Escherichia coli ABU 83972 (Prokaryotes > Bacteria > Enterobacteria > Escherichia)
Projected from a reference pathway through KEGG orthologs, so not all of it need apply to this organism.
Class: Pathway map

Microorganisms are known to be capable of degrading diverse chemical substances including man-made chemicals in the environment that are mostly aromatic compounds. This diagram illustrates combination patterns of reaction modules for biodegradation of aromatic compounds, consisting of three main types of ring dihydroxylation modules, followed by meta- or ortho-cleavage modules, together with an optional preprocessing module for converting methyl group to carboxyl group on the aromatic ring.

Reactions:
* Acetaldehyde => Acetyl-CoA. Acetaldehyde + CoA + NAD+ <=> Acetyl-CoA + NADH + H+ (R00228, EC 1.2.1.10). Catalysed by acetaldehyde dehydrogenase / alcohol dehydrogenase: adhE (ECABU_c15220).
* Phenol => 4-Hydroxybenzoate. 4-Hydroxybenzoate <=> Phenol + CO2 (R01238, EC 4.1.1.61). Catalysed by flavin prenyltransferase: ubiX (ECABU_c26430).
* 1-Hydroxymethylnaphthalene => 1-Naphthaldehyde. 1-Hydroxymethylnaphthalene + NAD+ <=> 1-Naphthaldehyde + NADH + H+ (R06917, EC 1.1.1.1). Catalysed by S-(hydroxymethyl)glutathione dehydrogenase / alcohol dehydrogenase: frmA (ECABU_c04390); acetaldehyde dehydrogenase / alcohol dehydrogenase: adhE; alcohol dehydrogenase, propanol-preferring: adhP (ECABU_c17170); alcohol dehydrogenase: ECABU_c40300.
* (2-Naphthyl)methanol => 2-Naphthaldehyde. (2-Naphthyl)methanol + NAD+ <=> 2-Naphthaldehyde + NADH + H+ (R06927, EC 1.1.1.1). Catalysed by S-(hydroxymethyl)glutathione dehydrogenase / alcohol dehydrogenase: frmA; acetaldehyde dehydrogenase / alcohol dehydrogenase: adhE; alcohol dehydrogenase, propanol-preferring: adhP; alcohol dehydrogenase: ECABU_c40300.
